EMBL GEMs Serratia marcescens subsp marcescens Db11: Transport, Outer Membrane Porin (part 1 of 2)
Organism: Serratia marcescens subsp marcescens Db11
253 reactions and 14 genes.
The model file names no subsystems; reactions are grouped by the subsystem or pathway that their identifiers have in BiGG, VMH, KEGG or MetaCyc, so a group may be only a fragment of its pathway.

- (R)-Propane-1,2-diol [extracellular space] <=> (R)-Propane-1,2-diol [periplasm]. (R)-Propane-1,2-diol transport via diffusion (extracellular to periplasm), encoded by WP_025302059.1 or WP_025302292.1 or WP_025303175.1 or WP_025303634.1.
- (S)-Propane-1,2-diol [extracellular space] <=> (S)-Propane-1,2-diol [periplasm]. (S)-Propane-1,2-diol transport via diffusion (extracellular to periplasm), encoded by WP_025302059.1 or WP_025302292.1 or WP_025303175.1 or WP_025303634.1.
- 2',3'-Cyclic AMP [extracellular space] <=> 2',3'-Cyclic AMP [periplasm]. 23cAMP transport via diffusion (extracellular to periplasm), encoded by WP_025302059.1 or WP_025302292.1 or WP_025303175.1 or WP_025303634.1.
- 2',3'-Cyclic CMP [extracellular space] <=> 2',3'-Cyclic CMP [periplasm]. 23cCMP transport via diffusion (extracellular to periplasm), encoded by WP_025302059.1 or WP_025302292.1 or WP_025303175.1 or WP_025303634.1.
- 2',3'-Cyclic GMP [extracellular space] <=> 2',3'-Cyclic GMP [periplasm]. 23cGMP transport via diffusion (extracellular to periplasm), encoded by WP_025302059.1 or WP_025302292.1 or WP_025303175.1 or WP_025303634.1.
- 2',3'-Cyclic UMP [extracellular space] <=> 2',3'-Cyclic UMP [periplasm]. 23cUMP transport via diffusion (extracellular to periplasm), encoded by WP_025302059.1 or WP_025302292.1 or WP_025303175.1 or WP_025303634.1.
- D-Glycerate 2-phosphate [extracellular space] <=> D-Glycerate 2-phosphate [periplasm]. D Glycerate 2 phosphate transport via diffusion extracellular to periplasm, encoded by WP_025301734.1 or WP_025302292.1 or WP_025303175.1 or WP_025303634.1.
- 3,4-Dihydroxyphenylacetaldehyde [extracellular space] <=> 3,4-Dihydroxyphenylacetaldehyde [periplasm]. Dihydroxyphenylacetaldehyde transport via diffusion (extracellular to periplasm), encoded by WP_025302059.1 or WP_025302292.1 or WP_025303175.1 or WP_025303634.1.
- 3'-AMP [extracellular space] <=> 3'-AMP [periplasm]. 3AMP transport via diffusion (extracellular to periplasm), encoded by WP_025302059.1 or WP_025302292.1 or WP_025303175.1 or WP_025303634.1.
- 3'-cmp [extracellular space] <=> 3'-cmp [periplasm]. 3CMP transport via diffusion (extracellular to periplasm), encoded by WP_025302059.1 or WP_025302292.1 or WP_025303175.1 or WP_025303634.1.
- 3'-GMP [extracellular space] <=> 3'-GMP [periplasm]. 3GMP transport via diffusion (extracellular to periplasm), encoded by WP_025302059.1 or WP_025302292.1 or WP_025303175.1 or WP_025303634.1.
- 3 Hydroxyphenylacetic acid [extracellular space] <=> 3 Hydroxyphenylacetic acid [periplasm]. 3 hydroxyphenylacetic acid transport via diffusion extracellular to periplasm, encoded by WP_025301734.1 or WP_025302059.1 or WP_025302292.1 or WP_025302687.1 or WP_025303175.1 or WP_025303634.1.
- 3-Hydroxypropanoate [extracellular space] <=> 3-Hydroxypropanoate [periplasm]. 3-hydroxypropionate transport via diffusion (extracellular to periplasm), encoded by WP_025302059.1 or WP_025302292.1 or WP_025303175.1 or WP_025303634.1.
- L-alanine-D-glutamate-meso-2,6-diaminoheptanedioate [extracellular space] <=> L-alanine-D-glutamate-meso-2,6-diaminoheptanedioate [periplasm]. LalaDgluMdap (tripeptide) transport via diffusion (extracellular to periplasm), encoded by WP_025302059.1 or WP_025302292.1 or WP_025303175.1 or WP_025303634.1.
- 3-Phospho-D-glycerate [extracellular space] <=> 3-Phospho-D-glycerate [periplasm]. 3 Phospho D glycerate transport via diffusion extracellular to periplasm, encoded by WP_025301734.1 or WP_025302292.1 or WP_025303175.1 or WP_025303634.1.
- 3'-UMP [extracellular space] <=> 3'-UMP [periplasm]. 3UMP transport via diffusion (extracellular to periplasm), encoded by WP_025302059.1 or WP_025302292.1 or WP_025303175.1 or WP_025303634.1.
- 4-Hydroxyphenylacetaldehyde [extracellular space] <=> 4-Hydroxyphenylacetaldehyde [periplasm]. 4-hydroxyphenylacetaldehyde transport via diffusion (extracellular to periplasm), encoded by WP_025302059.1 or WP_025302292.1 or WP_025303175.1 or WP_025303634.1.
- L-alanine-D-glutamate-meso-2,6-diaminoheptanedioate-D-alanine [extracellular space] <=> L-alanine-D-glutamate-meso-2,6-diaminoheptanedioate-D-alanine [periplasm]. LalaDgluMdapDala (pentapeptide) transport via diffusion (extracellular to periplasm), encoded by WP_025302059.1 or WP_025302292.1 or WP_025303175.1 or WP_025303634.1.
- 5-Dehydro-D-gluconate [extracellular space] <=> 5-Dehydro-D-gluconate [periplasm]. 5-Dehydro-D-gluconate transport via diffusion (extracellular to periplasm), encoded by WP_025302059.1 or WP_025302292.1 or WP_025303175.1 or WP_025303634.1.
- 4-Aminobutanoate [extracellular space] <=> 4-Aminobutanoate [periplasm]. 4-aminobutyrate transport via diffusion (extracellular to periplasm), encoded by WP_025302059.1 or WP_025302292.1 or WP_025303175.1 or WP_025303634.1.
- Acetoacetate [extracellular space] <=> Acetoacetate [periplasm]. Acetoacetate transport via diffusion (extracellular to periplasm), encoded by WP_025302059.1 or WP_025302292.1 or WP_025303175.1 or WP_025303634.1.
- Acetaldehyde [extracellular space] <=> Acetaldehyde [periplasm]. Acetaldehyde transport via diffusion (extracellular to periplasm), encoded by WP_025302059.1 or WP_025302292.1 or WP_025303175.1 or WP_025303634.1.
- N-Acetyl-D-galactosamine 1-phosphate [extracellular space] <=> N-Acetyl-D-galactosamine 1-phosphate [periplasm]. N-acetyl-D-galactosamine 1-phosphate transport via diffusion (extracellular to periplasm), encoded by WP_025302059.1 or WP_025302292.1 or WP_025303175.1 or WP_025303634.1.
- N-Acetyl-D-galactosamine [extracellular space] <=> N-Acetyl-D-galactosamine [periplasm]. N-acetyl-D-galactosamine transport via diffusion (extracellular to periplasm), encoded by WP_025302059.1 or WP_025302292.1 or WP_025303175.1 or WP_025303634.1.
- N-Acetyl-D-glucosamine 1-phosphate [extracellular space] <=> N-Acetyl-D-glucosamine 1-phosphate [periplasm]. N-acetyl-D-glucosamine 1-phosphate transport via diffusion (extracellular to periplasm), encoded by WP_025302059.1 or WP_025302292.1 or WP_025303175.1 or WP_025303634.1.
- N-Acetyl-D-glucosamine [extracellular space] <=> N-Acetyl-D-glucosamine [periplasm]. N-Acetyl-D-glucosamine transport via diffusion (extracellular to periplasm), encoded by WP_025302059.1 or WP_025302292.1 or WP_025303175.1 or WP_025303634.1.
- N-Acetyl-D-mannosamine [extracellular space] <=> N-Acetyl-D-mannosamine [periplasm]. N-acetyl-D-mannosamine transport via diffusion (extracellular to periplasm), encoded by WP_025302059.1 or WP_025302292.1 or WP_025303175.1 or WP_025303634.1.
- Cis-Aconitate [extracellular space] <=> Cis-Aconitate [periplasm]. Cisaconitat transport via diffusion extracellular to periplasm, encoded by WP_025301734.1 or WP_025302292.1 or WP_025303175.1 or WP_025303634.1.
- O-Acetyl-L-serine [extracellular space] <=> O-Acetyl-L-serine [periplasm]. O-Acetyl-L-serine transport via diffusion (extracellular to periplasm), encoded by WP_025302059.1 or WP_025302292.1 or WP_025303175.1 or WP_025303634.1.
- Acetate [extracellular space] <=> Acetate [periplasm]. Acetate transport via diffusion (extracellular to periplasm), encoded by WP_016929583.1 or WP_025302059.1 or WP_025302292.1 or WP_025303175.1 or WP_025303634.1 or WP_025304106.1.
- Adenine [extracellular space] <=> Adenine [periplasm]. Adenine transport via diffusion (extracellular to periplasm), encoded by WP_025302059.1 or WP_025302292.1 or WP_025303175.1 or WP_025303634.1.
- Agmatine [extracellular space] <=> Agmatine [periplasm]. Agmatine transport via diffusion (extracellular to periplasm), encoded by WP_025302059.1 or WP_025302292.1 or WP_025303175.1 or WP_025303634.1.
- 2-Oxoglutarate [extracellular space] <=> 2-Oxoglutarate [periplasm]. Alpha-ketoglutarate transport via diffusion (extracellular to periplasm), encoded by WP_025302059.1 or WP_025302292.1 or WP_025303175.1 or WP_025303634.1.
- D-Alanyl-D-alanine [extracellular space] <=> D-Alanyl-D-alanine [periplasm]. D-alanyl-D-alanine (DalaDala) transport via diffusion (extracellular to periplasm), encoded by WP_025302059.1 or WP_025302292.1 or WP_025303175.1 or WP_025303634.1.
- L-Alanine [extracellular space] <=> L-Alanine [periplasm]. L-alanine transport via diffusion (extracellular to periplasm), encoded by WP_025302059.1 or WP_025302292.1 or WP_025303175.1 or WP_025303634.1.
- D-Allose [extracellular space] <=> D-Allose [periplasm]. Allose transport via diffusion (extracellular to periplasm), encoded by WP_025302059.1 or WP_025302292.1 or WP_025303175.1 or WP_025303634.1.
- Allantoin [extracellular space] <=> Allantoin [periplasm]. Allantoin transport via diffusion (extracellular to periplasm), encoded by WP_025302059.1 or WP_025302292.1 or WP_025303175.1 or WP_025303634.1.
- AMP [extracellular space] <=> AMP [periplasm]. AMP transport via diffusion (extracellular to periplasm), encoded by WP_025302059.1 or WP_025302292.1 or WP_025303175.1 or WP_025303634.1.
- N-Acetyl-D-glucosamine(anhydrous)N-Acetylmuramic acid [extracellular space] <=> N-Acetyl-D-glucosamine(anhydrous)N-Acetylmuramic acid [periplasm]. GlcNAc-anhMurNAc transport via diffusion (extracellular to periplasm), encoded by WP_025302059.1 or WP_025302292.1 or WP_025303175.1 or WP_025303634.1.
- L-Arabinose [extracellular space] <=> L-Arabinose [periplasm]. L-arabinose transport via diffusion (extracellular to periplasm), encoded by WP_025302059.1 or WP_025302292.1 or WP_025303175.1 or WP_025303634.1.
- Arbutin [extracellular space] => Arbutin [periplasm]. Arbutin transport via diffusion (extracellular to periplasm), encoded by WP_025302059.1 or WP_025302292.1 or WP_025303175.1 or WP_025303634.1.
- L-Arginine [extracellular space] <=> L-Arginine [periplasm]. L-arginine transport via diffusion (extracellular to periplasm), encoded by WP_025302059.1 or WP_025302292.1 or WP_025303175.1 or WP_025303634.1.
- L-Ascorbate [extracellular space] <=> L-Ascorbate [periplasm]. L-ascorbate transport via diffusion (extracellular to periplasm), encoded by WP_025302059.1 or WP_025302292.1 or WP_025303175.1 or WP_025303634.1.
- L-Asparagine [extracellular space] <=> L-Asparagine [periplasm]. L-asparagine transport via diffusion (extracellular to periplasm), encoded by WP_025302059.1 or WP_025302292.1 or WP_025303175.1 or WP_025303634.1.
- Arsenite [extracellular space] <=> Arsenite [periplasm]. Arsenite transport via diffusion (extracellular to periplasm), encoded by WP_025302059.1 or WP_025302292.1 or WP_025303175.1 or WP_025303634.1.
- L-Aspartate [extracellular space] <=> L-Aspartate [periplasm]. L-aspartate transport via diffusion (extracellular to periplasm), encoded by WP_025302059.1 or WP_025302292.1 or WP_025303175.1 or WP_025303634.1.
- Beta-Alanine [extracellular space] <=> Beta-Alanine [periplasm]. Beta-alanine transport via diffusion (extracellular to periplasm), encoded by WP_025302059.1 or WP_025302292.1 or WP_025303175.1 or WP_025303634.1.
- Butanesulfonate [extracellular space] <=> Butanesulfonate [periplasm]. Butanesulfonate transport via diffusion (extracellular to periplasm), encoded by WP_016929583.1 or WP_025302059.1 or WP_025302292.1 or WP_025303175.1 or WP_025303634.1 or WP_025304106.1.
- Butyrate (n-C4:0) [extracellular space] <=> Butyrate (n-C4:0) [periplasm]. Butyrate transport via diffusion (extracellular to periplasm), encoded by WP_016929583.1 or WP_025302059.1 or WP_025302292.1 or WP_025303175.1 or WP_025303634.1 or WP_025304106.1.
- Calcium [extracellular space] <=> Calcium [periplasm]. Calcium (Ca+2) transport via diffusion (extracellular to periplasm) (EC 3.6.3.8), encoded by WP_016929583.1 or WP_025302059.1 or WP_025302292.1 or WP_025303175.1 or WP_025303634.1 or WP_025304106.1.
- Cadmium [extracellular space] <=> Cadmium [periplasm]. Cadmium (Cd+2) transport via diffusion (extracellular to periplasm), encoded by WP_016929583.1 or WP_025302059.1 or WP_025302292.1 or WP_025303175.1 or WP_025303634.1 or WP_025304106.1.
- Cys-Gly [extracellular space] <=> Cys-Gly [periplasm]. L-Cysteinylglycine transport via diffusion (extracellular to periplasm), encoded by WP_025302059.1 or WP_025302292.1 or WP_025303175.1 or WP_025303634.1.
- Choline [extracellular space] <=> Choline [periplasm]. Choline transport via diffusion (extracellular to periplasm), encoded by WP_025302059.1 or WP_025302292.1 or WP_025303175.1 or WP_025303634.1.
- N,N'-diacetylchitobiose [extracellular space] <=> N,N'-diacetylchitobiose [periplasm]. Chitobiose transport via diffusion (extracellular to periplasm), encoded by WP_025302059.1 or WP_025302292.1 or WP_025303175.1 or WP_025303634.1.
- Citrate [extracellular space] <=> Citrate [periplasm]. Citrate transport via diffusion (extracellular to periplasm), encoded by WP_025302059.1 or WP_025302292.1 or WP_025303175.1 or WP_025303634.1.
- Chloride [extracellular space] <=> Chloride [periplasm]. Chloride (Cl-1) transport via diffusion (extracellular to periplasm), encoded by WP_016929583.1 or WP_025302059.1 or WP_025302292.1 or WP_025303175.1 or WP_025303634.1 or WP_025304106.1.
- CMP [extracellular space] <=> CMP [periplasm]. CMP transport via diffusion (extracellular to periplasm), encoded by WP_025302059.1 or WP_025302292.1 or WP_025303175.1 or WP_025303634.1.
- Chloramphenicol [extracellular space] <=> Chloramphenicol [periplasm]. Chloramphenicol transport via diffusion (extracellular to periplasm), encoded by WP_025302059.1 or WP_025302292.1 or WP_025303175.1 or WP_025303634.1.
- CO2 [extracellular space] <=> CO2 [periplasm]. CO2 transport via diffusion (extracellular to periplasm), encoded by WP_016929583.1 or WP_025302059.1 or WP_025302292.1 or WP_025303175.1 or WP_025303634.1 or WP_025304106.1.
- Co2+ [extracellular space] <=> Co2+ [periplasm]. Cobalt (Co+2) transport via diffusion (extracellular to periplasm), encoded by WP_016929583.1 or WP_025302059.1 or WP_025302292.1 or WP_025303175.1 or WP_025303634.1 or WP_025304106.1.
- L-Carnitine [extracellular space] <=> L-Carnitine [periplasm]. L-carnitine transport via diffusion (extracellular to periplasm), encoded by WP_025302059.1 or WP_025302292.1 or WP_025303175.1 or WP_025303634.1.
- Cu2+ [extracellular space] <=> Cu2+ [periplasm]. Copper (Cu+2) transport via diffusion (extracellular to periplasm), encoded by WP_016929583.1 or WP_025302059.1 or WP_025302292.1 or WP_025303175.1 or WP_025303634.1 or WP_025304106.1.
- Cu+ [extracellular space] <=> Cu+ [periplasm]. Copper (Cu+1) transport via diffusion (extracellular to periplasm), encoded by WP_016929583.1 or WP_025302059.1 or WP_025302292.1 or WP_025303175.1 or WP_025303634.1 or WP_025304106.1.
- Hydrogen cyanide [extracellular space] <=> Hydrogen cyanide [periplasm]. Cyanide transport via diffusion (extracellular to periplasm), encoded by WP_025302059.1 or WP_025302292.1 or WP_025303175.1 or WP_025303634.1.
- Cyanate [extracellular space] <=> Cyanate [periplasm]. Cyanate transport via diffusion (extracellular to periplasm), encoded by WP_025302059.1 or WP_025302292.1 or WP_025303175.1 or WP_025303634.1.
- D-Cysteine [extracellular space] <=> D-Cysteine [periplasm]. D-cysteine transport via diffusion (extracellular to periplasm), encoded by WP_025302059.1 or WP_025302292.1 or WP_025303175.1 or WP_025303634.1.
- L-Cysteine [extracellular space] <=> L-Cysteine [periplasm]. L-cysteine transport via diffusion (extracellular to periplasm), encoded by WP_025302059.1 or WP_025302292.1 or WP_025303175.1 or WP_025303634.1.
- Cytidine [extracellular space] <=> Cytidine [periplasm]. Cytidine transport via diffusion (extracellular to periplasm), encoded by WP_025302059.1 or WP_025302292.1 or WP_025303175.1 or WP_025303634.1.
- D-Alanine [extracellular space] <=> D-Alanine [periplasm]. D-Alanine transport via diffusion (extracellular to periplasm), encoded by WP_025302059.1 or WP_025302292.1 or WP_025303175.1 or WP_025303634.1.
- DAMP [extracellular space] <=> DAMP [periplasm]. DAMP transport via diffusion (extracellular to periplasm), encoded by WP_025302059.1 or WP_025302292.1 or WP_025303175.1 or WP_025303634.1.
- 1,5-Diaminopentane [extracellular space] <=> 1,5-Diaminopentane [periplasm]. 1,5-Diaminopentane transport via diffusion (extracellular to periplasm), encoded by WP_025302059.1 or WP_025302292.1 or WP_025303175.1 or WP_025303634.1.
- D Arabinose [extracellular space] <=> D Arabinose [periplasm]. D-arabinose transport via diffusion (extracellular to periplasm), encoded by WP_025301734.1 or WP_025302059.1 or WP_025302292.1 or WP_025302687.1 or WP_025303175.1 or WP_025303634.1.
- Decanoate (n-C10:0) [extracellular space] <=> Decanoate (n-C10:0) [periplasm]. Decanoate transport via diffusion (extracellular to periplasm), encoded by WP_025302059.1 or WP_025302292.1 or WP_025303175.1 or WP_025303634.1.
- DCMP [extracellular space] <=> DCMP [periplasm]. DCMP transport via diffusion (extracellular to periplasm), encoded by WP_025302059.1 or WP_025302292.1 or WP_025303175.1 or WP_025303634.1.
- 2-Dehydro-3-deoxy-D-gluconate [extracellular space] <=> 2-Dehydro-3-deoxy-D-gluconate [periplasm]. 2-dehydro-3-deoxy-D-gluconate transport via diffusion (extracellular to periplasm), encoded by WP_025302059.1 or WP_025302292.1 or WP_025303175.1 or WP_025303634.1.
- DGMP [extracellular space] <=> DGMP [periplasm]. DGMP transport via diffusion (extracellular to periplasm), encoded by WP_025302059.1 or WP_025302292.1 or WP_025303175.1 or WP_025303634.1.
- Deoxyguanosine [extracellular space] <=> Deoxyguanosine [periplasm]. Deoxyguanosine transport via diffusion (extracellular to periplasm), encoded by WP_025302059.1 or WP_025302292.1 or WP_025303175.1 or WP_025303634.1.
- Dihydroxyacetone [extracellular space] <=> Dihydroxyacetone [periplasm]. Dihydroxyacetone transport via diffusion (extracellular to periplasm), encoded by WP_025302059.1 or WP_025302292.1 or WP_025303175.1 or WP_025303634.1.
- DIMP [extracellular space] <=> DIMP [periplasm]. DIMP transport via diffusion (extracellular to periplasm), encoded by WP_025302059.1 or WP_025302292.1 or WP_025303175.1 or WP_025303634.1.
- Deoxyinosine [extracellular space] <=> Deoxyinosine [periplasm]. Deoxyinosine transport via diffusion (extracellular to periplasm), encoded by WP_025302059.1 or WP_025302292.1 or WP_025303175.1 or WP_025303634.1.
- D-Lactate [extracellular space] <=> D-Lactate [periplasm]. D-lactate transport via diffusion (extracellular to periplasm), encoded by WP_025302059.1 or WP_025302292.1 or WP_025303175.1 or WP_025303634.1.
- Dimethyl sulfoxide [extracellular space] <=> Dimethyl sulfoxide [periplasm]. Dimethyl sulfoxide transport via diffusion (extracellular to periplasm), encoded by WP_025302059.1 or WP_025302292.1 or WP_025303175.1 or WP_025303634.1.
- Dimethyl sulfide [extracellular space] <=> Dimethyl sulfide [periplasm]. Dimethyl sulfide transport via diffusion (extracellular to periplasm), encoded by WP_025302059.1 or WP_025302292.1 or WP_025303175.1 or WP_025303634.1.
- Dopamine [extracellular space] <=> Dopamine [periplasm]. Dopamine transport via diffusion (extracellular to periplasm), encoded by WP_025302059.1 or WP_025302292.1 or WP_025303175.1 or WP_025303634.1.
- Doxorubicin [extracellular space] <=> Doxorubicin [periplasm]. Doxorubicin transport via diffusion (extracellular to periplasm), encoded by WP_025302059.1 or WP_025302292.1 or WP_025303175.1 or WP_025303634.1.
- Deoxyribose [extracellular space] <=> Deoxyribose [periplasm]. Deoxyribose transport via diffusion extracellular to periplasm, encoded by WP_025301734.1 or WP_025302292.1 or WP_025303175.1 or WP_025303634.1.
- D-Serine [extracellular space] <=> D-Serine [periplasm]. D-serine transport via diffusion (extracellular to periplasm), encoded by WP_025302059.1 or WP_025302292.1 or WP_025303175.1 or WP_025303634.1.
- DTMP [extracellular space] <=> DTMP [periplasm]. DTMP transport via diffusion (extracellular to periplasm), encoded by WP_025302059.1 or WP_025302292.1 or WP_025303175.1 or WP_025303634.1.
- DUMP [extracellular space] <=> DUMP [periplasm]. DUMP transport via diffusion (extracellular to periplasm), encoded by WP_025302059.1 or WP_025302292.1 or WP_025303175.1 or WP_025303634.1.
- Ethanolamine [extracellular space] <=> Ethanolamine [periplasm]. Ethanolamine transport via diffusion (extracellular), encoded by WP_025302059.1 or WP_025302292.1 or WP_025303175.1 or WP_025303634.1.
- Ethanesulfonate [extracellular space] <=> Ethanesulfonate [periplasm]. Ethanesulfonate transport via diffusion (extracellular to periplasm), encoded by WP_016929583.1 or WP_025302059.1 or WP_025302292.1 or WP_025303175.1 or WP_025303634.1 or WP_025304106.1.
- Ethanol [extracellular space] <=> Ethanol [periplasm]. Ethanol transport via diffusion (extracellular to periplasm), encoded by WP_016929583.1 or WP_025302059.1 or WP_025302292.1 or WP_025303175.1 or WP_025303634.1 or WP_025304106.1.
- D-Fructose 6-phosphate [extracellular space] <=> D-Fructose 6-phosphate [periplasm]. Fructose 6-phosphate transport via diffusion (extracellular to periplasm), encoded by WP_025302059.1 or WP_025302292.1 or WP_025303175.1 or WP_025303634.1.
- Formaldehyde [extracellular space] <=> Formaldehyde [periplasm]. Formaldehyde transport via diffusion (extracellular to periplasm), encoded by WP_025302059.1 or WP_025302292.1 or WP_025303175.1 or WP_025303634.1.
- Fe2+ [extracellular space] <=> Fe2+ [periplasm]. Iron (II) transport via diffusion (extracellular to periplasm), encoded by WP_016929583.1 or WP_025302059.1 or WP_025302292.1 or WP_025303175.1 or WP_025303634.1 or WP_025304106.1.
- Fe3+ [extracellular space] <=> Fe3+ [periplasm]. Iron (III) transport via diffusion (extracellular to periplasm), encoded by WP_016929583.1 or WP_025302059.1 or WP_025302292.1 or WP_025303175.1 or WP_025303634.1 or WP_025304106.1.
- Formamide [extracellular space] <=> Formamide [periplasm]. Formamide transport via diffusion extracellular to periplasm, encoded by WP_025301734.1 or WP_025302292.1 or WP_025303175.1 or WP_025303634.1.
- Formate [extracellular space] <=> Formate [periplasm]. Formate transport via diffusion (extracellular to periplasm), encoded by WP_016929583.1 or WP_025302059.1 or WP_025302292.1 or WP_025303175.1 or WP_025303634.1 or WP_025304106.1.
- D-Fructose [extracellular space] <=> D-Fructose [periplasm]. D-fructose transport via diffusion (extracellular to periplasm), encoded by WP_025302059.1 or WP_025302292.1 or WP_025303175.1 or WP_025303634.1.
- D-Fructuronate [extracellular space] <=> D-Fructuronate [periplasm]. D-fructuronate transport via diffusion (extracellular), encoded by WP_025302059.1 or WP_025302292.1 or WP_025303175.1 or WP_025303634.1.
- L-Fucose [extracellular space] <=> L-Fucose [periplasm]. L-fucose transport via diffusion (extracellular to periplasm), encoded by WP_025302059.1 or WP_025302292.1 or WP_025303175.1 or WP_025303634.1.
- Fumarate [extracellular space] <=> Fumarate [periplasm]. Fumarate transport via diffusion (extracellular to periplasm), encoded by WP_025302059.1 or WP_025302292.1 or WP_025303175.1 or WP_025303634.1.
- Fusidic acid [extracellular space] <=> Fusidic acid [periplasm]. Fusidic acid transport via diffusion (extracellular to periplasm), encoded by WP_025302059.1 or WP_025302292.1 or WP_025303175.1 or WP_025303634.1.
- D-Glucose 1-phosphate [extracellular space] <=> D-Glucose 1-phosphate [periplasm]. D-glucose 1-phosphate transport via diffusion, encoded by WP_025302059.1 or WP_025302292.1 or WP_025303175.1 or WP_025303634.1.
- Sn-Glycero-3-phosphocholine [extracellular space] <=> Sn-Glycero-3-phosphocholine [periplasm]. Glycero-3-phosphocholine transport via diffusion (extracellular to periplasm), encoded by WP_025302059.1 or WP_025302292.1 or WP_025303175.1 or WP_025303634.1.
- Sn-Glycero-3-phosphoethanolamine [extracellular space] <=> Sn-Glycero-3-phosphoethanolamine [periplasm]. Glycero-3-phosphoethanolamine transport via diffusion (extracellular to periplasm), encoded by WP_025302059.1 or WP_025302292.1 or WP_025303175.1 or WP_025303634.1.
- Glycerophosphoglycerol [extracellular space] <=> Glycerophosphoglycerol [periplasm]. Glycerophoglycerol transport via diffusion (extracellular to periplasm), encoded by WP_025302059.1 or WP_025302292.1 or WP_025303175.1 or WP_025303634.1.
- Sn-Glycero-3-phospho-1-inositol [extracellular space] <=> Sn-Glycero-3-phospho-1-inositol [periplasm]. Glycero-3-phospho-1-inositol transport via diffusion (extracellular to periplasm), encoded by WP_025302059.1 or WP_025302292.1 or WP_025303175.1 or WP_025303634.1.
- Glycerophosphoserine [extracellular space] <=> Glycerophosphoserine [periplasm]. Glycerophosphserine transport via diffusion (extracellular to periplasm), encoded by WP_025302059.1 or WP_025302292.1 or WP_025303175.1 or WP_025303634.1.
- Alpha-D-Galactose 1-phosphate [extracellular space] <=> Alpha-D-Galactose 1-phosphate [periplasm]. D-galactose 1-phosphate transport via diffusion (extracellular to periplasm), encoded by WP_025302059.1 or WP_025302292.1 or WP_025303175.1 or WP_025303634.1.
- Beta D-Galactose [extracellular space] <=> Beta D-Galactose [periplasm]. Beta D-galactose transport via diffusion (extracellular to periplasm), encoded by WP_025302059.1 or WP_025302292.1 or WP_025303175.1 or WP_025303634.1.
- L-Galactonate [extracellular space] <=> L-Galactonate [periplasm]. L-galactonate transport via diffusion (extracellular to periplasm), encoded by WP_025302059.1 or WP_025302292.1 or WP_025303175.1 or WP_025303634.1.
- D-Galactonate [extracellular space] <=> D-Galactonate [periplasm]. D-galactonate transport via diffusion (extracellular to periplasm), encoded by WP_025302059.1 or WP_025302292.1 or WP_025303175.1 or WP_025303634.1.
- D-Galactarate [extracellular space] <=> D-Galactarate [periplasm]. D-galactarte transport via diffusion (extracellular to periplasm), encoded by WP_025302059.1 or WP_025302292.1 or WP_025303175.1 or WP_025303634.1.
- D-Galactose [extracellular space] <=> D-Galactose [periplasm]. D-galactose transport via diffusion (extracellular to periplasm), encoded by WP_025302059.1 or WP_025302292.1 or WP_025303175.1 or WP_025303634.1.
- Galactitol [extracellular space] <=> Galactitol [periplasm]. Galactitol transport via diffusion (extracellular to periplasm), encoded by WP_025302059.1 or WP_025302292.1 or WP_025303175.1 or WP_025303634.1.
- D-Galacturonate [extracellular space] <=> D-Galacturonate [periplasm]. D-galacturonate transport via diffusion (extracellular to periplasm), encoded by WP_016929583.1 or WP_025302059.1 or WP_025302292.1 or WP_025303175.1 or WP_025303634.1 or WP_025304106.1.
- D-Glucosamine 6-phosphate [extracellular space] <=> D-Glucosamine 6-phosphate [periplasm]. D-glucosamine 6-phosphate transport via diffusion (extracellular to periplasm), encoded by WP_025302059.1 or WP_025302292.1 or WP_025303175.1 or WP_025303634.1.
- D-Glucosamine [extracellular space] <=> D-Glucosamine [periplasm]. D-glucosamine transport via diffusion (extracellular to periplasm), encoded by WP_025302059.1 or WP_025302292.1 or WP_025303175.1 or WP_025303634.1.
- GDP [extracellular space] <=> GDP [periplasm]. GDP transport via diffusion (extracellular to periplasm), encoded by WP_025302059.1 or WP_025302292.1 or WP_025303175.1 or WP_025303634.1.
- D-Gluconate [extracellular space] <=> D-Gluconate [periplasm]. D-gluconate transport via diffusion (extracellular to periplasm), encoded by WP_025302059.1 or WP_025302292.1 or WP_025303175.1 or WP_025303634.1.
- D-Glucarate [extracellular space] <=> D-Glucarate [periplasm]. D-glucarate transport via diffusion (extracellular to periplasm), encoded by WP_025302059.1 or WP_025302292.1 or WP_025303175.1 or WP_025303634.1.
- D-Glucose [extracellular space] <=> D-Glucose [periplasm]. Glucose transport via diffusion (extracellular to periplasm), encoded by WP_025302059.1 or WP_025302292.1 or WP_025303175.1 or WP_025303634.1 or WP_025304461.1 or WP_025304828.1.
- D-Glucuronate 1-phosphate [extracellular space] <=> D-Glucuronate 1-phosphate [periplasm]. D-glucuronate 1-phosphate transport via diffusion (extracellular to periplasm), encoded by WP_025302059.1 or WP_025302292.1 or WP_025303175.1 or WP_025303634.1.
- D-Glucuronate [extracellular space] <=> D-Glucuronate [periplasm]. D-glucuronat transport via diffusion (extracellular to periplasm), encoded by WP_016929583.1 or WP_025302059.1 or WP_025302292.1 or WP_025303175.1 or WP_025303634.1 or WP_025304106.1.
- L-Glutamine [extracellular space] <=> L-Glutamine [periplasm]. L-glutamine transport via diffusion (extracellular to periplasm), encoded by WP_025302059.1 or WP_025302292.1 or WP_025303175.1 or WP_025303634.1.